Pathway: Thiamine metabolism - Stenotrophomonas maltophilia JV3
KEGG pathway buj00730
Organism: Stenotrophomonas maltophilia JV3 (Prokaryotes > Bacteria > other Gammaproteobacteria > Stenotrophomonas)
Derived from the reference map by orthology, which does not show that the pathway is active here.
Class: Metabolism > Metabolism of cofactors and vitamins

## Thiamine biosynthesis, prokaryotes, AIR (+ DXP/tyrosine) => TMP/TPP (module M00127, partly present)
1. Sulfur-carrier protein => Adenylyl-[sulfur-carrier protein]. Reaction R07459. No gene is listed for this step.
2. Adenylyl-[sulfur-carrier protein] => Thiocarboxy-[sulfur-carrier protein]. Reaction R07461. No gene is listed for this step.
3. New starting compound: L-Tyrosine => Iminoglycine. Reaction R10246. No gene is listed for this step.
4. 1-Deoxy-D-xylulose 5-phosphate + Iminoglycine + Thiocarboxy-[sulfur-carrier protein] => 2-[(2R,5Z)-2-Carboxy-4-methylthiazol-5(2H)-ylidene]ethyl phosphate. 1-Deoxy-D-xylulose 5-phosphate + Iminoglycine + Thiocarboxy-[sulfur-carrier protein] <=> 2-[(2R,5Z)-2-Carboxy-4-methylthiazol-5(2H)-ylidene]ethyl phosphate + Sulfur-carrier protein + 2 H2O (R10247, EC 2.8.1.10). Catalysed by thiazole synthase: BurJV3_3221.
5. 2-[(2R,5Z)-2-Carboxy-4-methylthiazol-5(2H)-ylidene]ethyl phosphate => 2-(2-Carboxy-4-methylthiazol-5-yl)ethyl phosphate. Reaction R09977. No gene is listed for this step.
6. New starting compound: Aminoimidazole ribotide => 4-Amino-2-methyl-5-(phosphooxymethyl)pyrimidine. Aminoimidazole ribotide + S-Adenosyl-L-methionine <=> 4-Amino-2-methyl-5-(phosphooxymethyl)pyrimidine + 5'-Deoxyadenosine + L-Methionine + Formate + CO (R03472, EC 4.1.99.17). Catalysed by phosphomethylpyrimidine synthase: BurJV3_3359.
7. 4-Amino-2-methyl-5-(phosphooxymethyl)pyrimidine => 4-Amino-5-hydroxymethyl-2-methylpyrimidine diphosphate. ATP + 4-Amino-2-methyl-5-(phosphooxymethyl)pyrimidine <=> ADP + 4-Amino-5-hydroxymethyl-2-methylpyrimidine diphosphate (R04509, EC 2.7.4.7). Catalysed by hydroxymethylpyrimidine/phosphomethylpyrimidine kinase: BurJV3_1553.
8. 4-Amino-5-hydroxymethyl-2-methylpyrimidine diphosphate + 2-(2-Carboxy-4-methylthiazol-5-yl)ethyl phosphate => Thiamin monophosphate. 4-Amino-5-hydroxymethyl-2-methylpyrimidine diphosphate + 2-(2-Carboxy-4-methylthiazol-5-yl)ethyl phosphate <=> Thiamin monophosphate + Diphosphate + CO2 (R10712, EC 2.5.1.3). Catalysed by thiamine-phosphate pyrophosphorylase: BurJV3_3318.
9. Thiamin monophosphate => Thiamin diphosphate. ATP + Thiamin monophosphate <=> ADP + Thiamin diphosphate (R00617, EC 2.7.4.16). Catalysed by thiamine-monophosphate kinase: BurJV3_0599.

## Thiamine salvage pathway, HMP/HET => TMP (module M00899, partly present)
1. 5-(2-Hydroxyethyl)-4-methylthiazole => 4-Methyl-5-(2-phosphooxyethyl)thiazole. Reaction R04448. No gene is listed for this step.
2. New starting compound: 4-Amino-5-hydroxymethyl-2-methylpyrimidine => 4-Amino-2-methyl-5-(phosphooxymethyl)pyrimidine. ATP + 4-Amino-5-hydroxymethyl-2-methylpyrimidine <=> ADP + 4-Amino-2-methyl-5-(phosphooxymethyl)pyrimidine (R03471, EC 2.7.1.49). Catalysed by hydroxymethylpyrimidine/phosphomethylpyrimidine kinase: BurJV3_1553.
3. 4-Amino-2-methyl-5-(phosphooxymethyl)pyrimidine => 4-Amino-5-hydroxymethyl-2-methylpyrimidine diphosphate. Reaction R04509 (BurJV3_1553), as in step 7 of module M00127.
4. 4-Amino-5-hydroxymethyl-2-methylpyrimidine diphosphate + 4-Methyl-5-(2-phosphooxyethyl)thiazole => Thiamin monophosphate. 4-Amino-5-hydroxymethyl-2-methylpyrimidine diphosphate + 4-Methyl-5-(2-phosphooxyethyl)thiazole <=> Diphosphate + Thiamin monophosphate (R03223, EC 2.5.1.3). Catalysed by thiamine-phosphate pyrophosphorylase: BurJV3_3318.

## Further reactions
Thiamin monophosphate => Thiamine. Thiamin monophosphate + H2O <=> Thiamine + Orthophosphate (R02135, EC 3.1.3.1, 3.1.3.100). Catalysed by alkaline phosphatase: BurJV3_2923, BurJV3_3675; ribosome biogenesis GTPase / thiamine phosphate phosphatase: BurJV3_3402.
Thiamin diphosphate => Thiamin monophosphate. Thiamin diphosphate + H2O <=> Thiamin monophosphate + Orthophosphate (R00615, EC 3.6.1.-). Catalysed by ribosome biogenesis GTPase / thiamine phosphate phosphatase: BurJV3_3402.
Thiamin diphosphate => Thiamin triphosphate. Thiamin diphosphate + ADP <=> Thiamin triphosphate + AMP (R11319, EC 2.7.4.3). Catalysed by adenylate kinase: BurJV3_3335.
D-Glyceraldehyde 3-phosphate + Pyruvate => 1-Deoxy-D-xylulose 5-phosphate. Pyruvate + D-Glyceraldehyde 3-phosphate <=> 1-Deoxy-D-xylulose 5-phosphate + CO2 (R05636, EC 2.2.1.7). Catalysed by 1-deoxy-D-xylulose-5-phosphate synthase: BurJV3_2794.
